Metabolic pathways - Clostridium scindens (part 5 of 5)
KEGG pathway csci01100
Organism: Clostridium scindens (Prokaryotes > Bacteria > Clostridia > Lachnoclostridium)
Genes are placed on KEGG's reference pathway by orthology. The organism may not use every step.

## Further reactions
dGDP <=> dGTP. dGTP + Pyruvate <=> dGDP + Phosphoenolpyruvate (R01858, EC 2.7.1.40). Catalysed by pyruvate kinase: pyk_1, pyk_2.
dGDP <=> dGMP. ATP + dGMP <=> ADP + dGDP (R02090, EC 2.7.4.8). Catalysed by guanylate kinase: gmk_1, gmk_2.
dCDP <=> dCMP. ATP + dCMP <=> ADP + dCDP (R01665, EC 2.7.4.25). Catalysed by CMP/dCMP kinase: cmk_6.
L-Alanine <=> Pyruvate. L-Alanine + NAD+ + H2O <=> Pyruvate + Ammonia + NADH + H+ (R00396, EC 1.4.1.1). Catalysed by alanine dehydrogenase: ald2 (HDCHBGLK_02221).
L-Alanine <=> D-Alanine (R00401, EC 5.1.1.1). Catalysed by alanine racemase: alr1 (HDCHBGLK_02934).
Pyridoxamine phosphate <=> Pyridoxamine. ATP + Pyridoxamine <=> ADP + Pyridoxamine phosphate (R02493, EC 2.7.1.35). Catalysed by pyridoxine kinase: pdxY_1, pdxY_2.
D-Gluconic acid <=> 6-Phospho-D-gluconate. ATP + D-Gluconic acid <=> ADP + 6-Phospho-D-gluconate (R01737, EC 2.7.1.12). Catalysed by gluconokinase: lyx_2 (HDCHBGLK_00717).
2-Dehydro-3-deoxy-D-gluconate <=> (4S)-4,6-Dihydroxy-2,5-dioxohexanoate. 2-Dehydro-3-deoxy-D-gluconate + NAD+ <=> (4S)-4,6-Dihydroxy-2,5-dioxohexanoate + NADH + H+ (R01542, EC 1.1.1.127). Catalysed by 2-dehydro-3-deoxy-D-gluconate 5-dehydrogenase: kduD_1 (HDCHBGLK_00712).
O-Phospho-L-serine <=> L-Cysteine. O-Phospho-L-serine + Hydrogen sulfide <=> L-Cysteine + Orthophosphate (R07274, EC 2.5.1.47). Catalysed by cysteine synthase: cysK, cysK1.
dTTP <=> dTMP. dTTP + H2O <=> dTMP + Diphosphate (R11323, EC 3.6.1.-). Catalysed by nucleoside triphosphate pyrophosphatase: maf.
Thymidine <=> dTMP. dTMP + H2O <=> Thymidine + Orthophosphate (R01569, EC 3.1.3.5). Catalysed by 5'/3'-nucleotidase: surE.
Biotin <=> Biotinyl-5'-AMP. ATP + Biotin <=> Diphosphate + Biotinyl-5'-AMP (R01074, EC 6.3.4.15). Catalysed by BirA family transcriptional regulator, biotin operon repressor / biotin---[acetyl-CoA-carboxylase] ligase: birA (HDCHBGLK_00891).
Biotinyl-5'-AMP <=> Holo-[carboxylase]. Biotinyl-5'-AMP + Apo-[carboxylase] <=> AMP + Holo-[carboxylase] (R05145, EC 6.3.4.15). Catalysed by BirA family transcriptional regulator, biotin operon repressor / biotin---[acetyl-CoA-carboxylase] ligase: birA.
Starch <=> Dextrin. Starch <=> Dextrin + Maltose (R02112, EC 3.2.1.133). Catalysed by cyclomaltodextrinase / maltogenic alpha-amylase / neopullulanase: HDCHBGLK_02044.
Cyclomaltodextrin <=> Maltodextrin. Cyclomaltodextrin + H2O <=> Maltodextrin (R03122, EC 3.2.1.54). Catalysed by cyclomaltodextrinase / maltogenic alpha-amylase / neopullulanase: HDCHBGLK_02044.
Maltodextrin <=> Maltose. Maltodextrin + H2O <=> Maltose (R11262, EC 3.2.1.133). Catalysed by cyclomaltodextrinase / maltogenic alpha-amylase / neopullulanase: HDCHBGLK_02044.
Maltose <=> D-Glucose. Maltose + H2O <=> 2 D-Glucose (R00028, EC 3.2.1.20). Catalysed by alpha-glucosidase: tvaI.
Maltose <=> D-Glucose. Amylose + n D-Glucose <=> n Maltose (R05196, EC 2.4.1.25). Catalysed by 4-alpha-glucanotransferase: malQ_1, malQ_2.
Tetrahydrobiopterin <=> 7,8-Dihydrobiopterin. Tetrahydrobiopterin + NADP+ <=> 7,8-Dihydrobiopterin + NADPH + H+ (R11765, EC 1.5.1.3). Catalysed by dihydrofolate reductase: dfrD.
N-Acetylneuraminate <=> N-Acetyl-D-mannosamine. N-Acetylneuraminate <=> N-Acetyl-D-mannosamine + Pyruvate (R01811, EC 4.1.3.3). Catalysed by N-acetylneuraminate lyase: nanA (HDCHBGLK_02030).
L-Ribulose 5-phosphate <=> L-Ribulose. ATP + L-Ribulose <=> ADP + L-Ribulose 5-phosphate (R02439, EC 2.7.1.16). Catalysed by ribulokinase: xylB_2.
Trimethylamine <=> Betaine. Acetyl phosphate + Trimethylamine + Thioredoxin disulfide + H2O <=> Betaine + Orthophosphate + Thioredoxin (R07228, EC 1.21.4.4). Catalysed by glycine/sarcosine/betaine reductase complex component A: grdA (HDCHBGLK_02787), grdA1 (HDCHBGLK_02788); glycine/sarcosine/betaine reductase complex component C subunit alpha: grdD (HDCHBGLK_02790); glycine/sarcosine/betaine reductase complex component C subunit beta: grdC (HDCHBGLK_02789).
Propanoate <=> Propanoyl phosphate. ATP + Propanoate <=> ADP + Propanoyl phosphate (R01353, EC 2.7.2.1). Catalysed by acetate kinase: ackA.
D-Tagatose 6-phosphate <=> D-Tagatose 1,6-bisphosphate. D-Tagatose 6-phosphate + ATP <=> D-Tagatose 1,6-bisphosphate + ADP (R03236, EC 2.7.1.11, 2.7.1.144). Catalysed by 6-phosphofructokinase 1: pfkA; tagatose 6-phosphate kinase: lacC_1 (HDCHBGLK_00671); ATP-dependent phosphofructokinase / diphosphate-dependent phosphofructokinase: pfp_1, pfp_2, pfp_3.
D-Tagatose 1,6-bisphosphate <=> D-Glyceraldehyde 3-phosphate. D-Tagatose 1,6-bisphosphate <=> Glycerone phosphate + D-Glyceraldehyde 3-phosphate (R01069, EC 4.1.2.40). Catalysed by tagatose 1,6-diphosphate aldolase GatY/KbaY: kbaY (HDCHBGLK_00674).
D-Tagatose 6-phosphate <=> D-Tagatose 1,6-bisphosphate. CTP + D-Tagatose 6-phosphate <=> CDP + D-Tagatose 1,6-bisphosphate (R03237, EC 2.7.1.11). Catalysed by 6-phosphofructokinase 1: pfkA.
D-Tagatose 6-phosphate <=> D-Tagatose 1,6-bisphosphate. UTP + D-Tagatose 6-phosphate <=> UDP + D-Tagatose 1,6-bisphosphate (R03238, EC 2.7.1.11). Catalysed by 6-phosphofructokinase 1: pfkA.
D-Tagatose 6-phosphate <=> D-Tagatose 1,6-bisphosphate. ITP + D-Tagatose 6-phosphate <=> IDP + D-Tagatose 1,6-bisphosphate (R03239, EC 2.7.1.11). Catalysed by 6-phosphofructokinase 1: pfkA.
Glycerone <=> Glycerone phosphate. Phosphoenolpyruvate + Glycerone <=> Pyruvate + Glycerone phosphate (R01012, EC 2.7.1.121). Catalysed by phosphoenolpyruvate---glycerone phosphotransferase subunit DhaK: dhaK (HDCHBGLK_00756); phosphoenolpyruvate---glycerone phosphotransferase subunit DhaL: dhaL (HDCHBGLK_00755).
4-Aminobutyraldehyde <=> 4-Aminobutanoate. 4-Aminobutyraldehyde + NADP+ + H2O <=> 4-Aminobutanoate + NADPH + H+ (R01986, EC 1.2.1.3). Catalysed by aldehyde dehydrogenase (NAD+): betB.
4-Aminobutyraldehyde <=> 4-Aminobutanoate. 4-Aminobutyraldehyde + NAD+ + H2O <=> 4-Aminobutanoate + NADH + H+ (R02549, EC 1.2.1.3). Catalysed by aldehyde dehydrogenase (NAD+): betB.
3,4-Dihydroxymandelaldehyde <=> 3,4-Dihydroxyphenylethyleneglycol. 3,4-Dihydroxyphenylethyleneglycol + NAD+ <=> 3,4-Dihydroxymandelaldehyde + NADH + H+ (R04880, EC 1.1.1.1). Catalysed by acetaldehyde dehydrogenase / alcohol dehydrogenase: adhE.
Creatinine <=> Creatine. Creatinine + H2O <=> Creatine (R01884, EC 3.5.2.10). Catalysed by creatinine amidohydrolase: mftE (HDCHBGLK_02465).
3'-Phosphoadenylyl sulfate <=> Adenylyl sulfate. 3'-Phosphoadenylyl sulfate + H2O <=> Adenylyl sulfate + Orthophosphate (R00508, EC 3.1.3.7). Catalysed by bifunctional oligoribonuclease and PAP phosphatase NrnA: nrnA (HDCHBGLK_03128).
UDP-L-arabinose <=> UDP-L-arabinofuranose (R09009, EC 5.4.99.9). Catalysed by UDP-galactopyranose mutase: glf.
Lactose <=> alpha-D-Glucose + D-Galactose. Lactose + H2O <=> alpha-D-Glucose + D-Galactose (R01678, EC 3.2.1.23). Catalysed by beta-galactosidase: ebgA (HDCHBGLK_02009).
sn-Glycerol 3-phosphate <=> Glycerone phosphate. sn-Glycerol 3-phosphate + NAD+ <=> Glycerone phosphate + NADH + H+ (R00842, EC 1.1.1.94). Catalysed by glycerol-3-phosphate dehydrogenase (NAD(P)+): gpsA (HDCHBGLK_02856).
sn-Glycerol 3-phosphate <=> Glycerone phosphate. sn-Glycerol 3-phosphate + NADP+ <=> Glycerone phosphate + NADPH + H+ (R00844, EC 1.1.1.94). Catalysed by glycerol-3-phosphate dehydrogenase (NAD(P)+): gpsA.
sn-Glycerol 3-phosphate <=> Glycerol. ATP + Glycerol <=> ADP + sn-Glycerol 3-phosphate (R00847, EC 2.7.1.30). Catalysed by glycerol kinase: glpK_1 (HDCHBGLK_00370), glpK_2 (HDCHBGLK_00799).
sn-Glycerol 3-phosphate <=> Glycerone phosphate. sn-Glycerol 3-phosphate + FAD <=> Glycerone phosphate + FADH2 (R00848, EC 1.1.5.3). Catalysed by glycerol-3-phosphate dehydrogenase: lhgO (HDCHBGLK_00369).
sn-Glycerol 3-phosphate <=> 1-Acyl-sn-glycerol 3-phosphate. Acyl phosphate + sn-Glycerol 3-phosphate <=> 1-Acyl-sn-glycerol 3-phosphate + Orthophosphate (R12241, EC 2.3.1.275). Catalysed by acyl phosphate:glycerol-3-phosphate acyltransferase: plsY (HDCHBGLK_02855).
1,2-Diacyl-sn-glycerol <=> Phosphatidate. ATP + 1,2-Diacyl-sn-glycerol <=> ADP + Phosphatidate (R02240, EC 2.7.1.107). Catalysed by diacylglycerol kinase (ATP): dagK (HDCHBGLK_00663).
1,2-Diacyl-sn-glycerol <=> 1,2-Diacyl-3-alpha-D-glucosyl-sn-glycerol. UDP-glucose + 1,2-Diacyl-sn-glycerol <=> UDP + 1,2-Diacyl-3-alpha-D-glucosyl-sn-glycerol (R10850, EC 2.4.1.337). Catalysed by 1,2-diacylglycerol 3-alpha-glucosyltransferase: HDCHBGLK_03338.
N-Acetyl-D-glucosamine 6-phosphate <=> D-Glucosamine 6-phosphate. N-Acetyl-D-glucosamine 6-phosphate + H2O <=> D-Glucosamine 6-phosphate + Acetate (R02059, EC 3.5.1.25). Catalysed by N-acetylglucosamine-6-phosphate deacetylase: nagA (HDCHBGLK_02036).
N-Acetyl-D-glucosamine 6-phosphate <=> N-Acetyl-D-mannosamine 6-phosphate (R02087, EC 5.1.3.9). Catalysed by N-acylglucosamine-6-phosphate 2-epimerase: nanE (HDCHBGLK_02029).
CDP-diacylglycerol <=> Phosphatidylglycerophosphate. CDP-diacylglycerol + sn-Glycerol 3-phosphate <=> CMP + Phosphatidylglycerophosphate (R01801, EC 2.7.8.5). Catalysed by CDP-diacylglycerol---glycerol-3-phosphate 3-phosphatidyltransferase: pgsA_3 (HDCHBGLK_02882).
Phosphatidylglycerophosphate <=> Phosphatidylglycerol. Phosphatidylglycerophosphate + H2O <=> Phosphatidylglycerol + Orthophosphate (R02029, EC 3.1.3.27). Catalysed by phosphatidylglycerophosphatase: gph_4 (HDCHBGLK_03548).
CDP-diacylglycerol + Phosphatidylglycerol <=> Cardiolipin. Phosphatidylglycerol + CDP-diacylglycerol <=> Cardiolipin + CMP (R02030, EC 2.7.8.41). Catalysed by cardiolipin synthase (CMP-forming): pgsA_1 (HDCHBGLK_00060).
Cardiolipin <=> Phosphatidylglycerol. 2 Phosphatidylglycerol <=> Cardiolipin + Glycerol (R07390, EC 2.7.8.-). Catalysed by cardiolipin synthase A/B: clsA_2 (HDCHBGLK_01453), cls (HDCHBGLK_03324).
D-Glucose 6-phosphate <=> D-Glucose. ATP + D-Glucose <=> ADP + D-Glucose 6-phosphate (R00299, EC 2.7.1.2). Catalysed by glucokinase: glcK.
D-Glucose 6-phosphate <=> D-Fructose 6-phosphate (R00771, EC 5.3.1.9). Catalysed by glucose-6-phosphate isomerase: pgi.
Lactosylceramide <=> Glucosylceramide. Lactosylceramide + H2O <=> Glucosylceramide + D-Galactose (R03355, EC 3.2.1.23). Catalysed by beta-galactosidase: ebgA.
Cys-Gly <=> Glycine + L-Cysteine. Cys-Gly + H2O <=> L-Cysteine + Glycine (R00899, EC 3.4.13.-). Catalysed by dipeptidase D: pepD (HDCHBGLK_03082).
R-S-Cysteinylglycine <=> S-Substituted L-cysteine. R-S-Cysteinylglycine + H2O <=> S-Substituted L-cysteine + Glycine (R04951, EC 3.4.13.-). Catalysed by dipeptidase D: pepD.
L-Fucose <=> L-Fuculose (R03163, EC 5.3.1.25, 5.3.1.3). Catalysed by L-fucose/D-arabinose isomerase: fucI (HDCHBGLK_01967).
L-Fuculose 1-phosphate <=> Glycerone phosphate. L-Fuculose 1-phosphate <=> Glycerone phosphate + (S)-Lactaldehyde (R02262, EC 4.1.2.17). Catalysed by L-fuculose-phosphate aldolase: fucA_1, fucA_2, fucA_3, fucA_4.
Nitroalkane <=> Nitrite. Ethylnitronate + Oxygen + Reduced FMN <=> Acetaldehyde + Nitrite + FMN + H2O (R00025, EC 1.13.12.16). Catalysed by nitronate monooxygenase: HDCHBGLK_00602.
Peptide <=> L-Proline. Peptide + H2O <=> L-Proline + Peptide (R00135, EC 3.4.11.5). Catalysed by proline iminopeptidase: pepIP_1 (HDCHBGLK_00163), pepIP_2 (HDCHBGLK_01647).
4-Hydroxy-2-oxoglutarate <=> Glyoxylate. 4-Hydroxy-2-oxoglutarate <=> Pyruvate + Glyoxylate (R00470, EC 4.1.3.42). Catalysed by 2-dehydro-3-deoxyphosphogluconate aldolase / (4S)-4-hydroxy-2-oxoglutarate aldolase: eda.
L-Asparagine <=> L-Aspartate. L-Asparagine + H2O <=> L-Aspartate + Ammonia (R00485, EC 3.5.1.1). Catalysed by L-asparaginase: ansA (HDCHBGLK_01400).
ITP <=> IMP. ITP + H2O <=> IMP + Diphosphate (R00720, EC 3.6.1.66). Catalysed by XTP/dITP diphosphohydrolase: rdgB.
Ethanol <=> Acetaldehyde. Ethanol + NAD+ <=> Acetaldehyde + NADH + H+ (R00754, EC 1.1.1.1). Catalysed by acetaldehyde dehydrogenase / alcohol dehydrogenase: adhE.
D-Sorbitol <=> D-Fructose. D-Sorbitol + NAD+ <=> D-Fructose + NADH + H+ (R00875, EC 1.1.1.14). Catalysed by L-iditol 2-dehydrogenase: gatD, gutB_1, gutB_2, gutB_3, yjmD.
D-Ribose <=> D-Ribose 5-phosphate. ATP + D-Ribose <=> ADP + D-Ribose 5-phosphate (R01051, EC 2.7.1.15). Catalysed by ribokinase: rbsK (HDCHBGLK_00800), rbsK_3 (HDCHBGLK_00951), rbsK (HDCHBGLK_00952).
ADP-ribose <=> D-Ribose 5-phosphate. ADP-ribose + H2O <=> AMP + D-Ribose 5-phosphate (R01054, EC 3.6.1.13, 3.6.1.-). Catalysed by ADP-ribose diphosphatase: act (HDCHBGLK_03169).
Butanal <=> Butanoyl-CoA. Butanal + CoA + NAD+ <=> Butanoyl-CoA + NADH + H+ (R01172, EC 1.2.1.10). Catalysed by acetaldehyde dehydrogenase / alcohol dehydrogenase: adhE.
O-Acetyl-L-homoserine <=> L-Homocysteine. O-Acetyl-L-homoserine + Hydrogen sulfide <=> L-Homocysteine + Acetate (R01287, EC 2.5.1.49). Catalysed by O-acetylhomoserine (thiol)-lyase: mgl_1, mgl_2.
Cob(I)alamin <=> Cobamide coenzyme. ATP + Cob(I)alamin <=> Triphosphate + Cobamide coenzyme (R01492, EC 2.5.1.17). Catalysed by cob(I)alamin adenosyltransferase: btuR.
Deoxycytidine <=> dCMP. dCMP + H2O <=> Deoxycytidine + Orthophosphate (R01664, EC 3.1.3.5). Catalysed by 5'/3'-nucleotidase: surE.
(R)-S-Lactoylglutathione <=> (R)-Lactate. (R)-S-Lactoylglutathione + H2O <=> Glutathione + (R)-Lactate (R01736, EC 3.1.2.6). Catalysed by hydroxyacylglutathione hydrolase: HDCHBGLK_03414.
O-Acetyl-L-homoserine <=> L-Homoserine. Acetyl-CoA + L-Homoserine <=> CoA + O-Acetyl-L-homoserine (R01776, EC 2.3.1.31). Catalysed by homoserine O-succinyltransferase/O-acetyltransferase: metA.
O-Acetyl-L-homoserine <=> L-Homocysteine. O-Acetyl-L-homoserine + Thiosulfate + Thioredoxin + H+ <=> L-Homocysteine + Sulfite + Thioredoxin disulfide + Acetate (R02026). Catalysed by O-acetylhomoserine (thiol)-lyase: mgl_1, mgl_2.
Imidazole-4-acetaldehyde <=> Imidazole-4-acetate. Imidazole-4-acetaldehyde + NAD+ + H2O <=> Imidazole-4-acetate + NADH + H+ (R04065, EC 1.2.1.3). Catalysed by aldehyde dehydrogenase (NAD+): betB.
Nicotinamide-beta-riboside <=> Nicotinamide. Nicotinamide-beta-riboside + Orthophosphate <=> Nicotinamide + alpha-D-Ribose 1-phosphate (R02294, EC 2.4.2.1). Catalysed by purine-nucleoside phosphorylase: deoD_2.
Nicotinamide-beta-riboside <=> Nicotinamide D-ribonucleotide. Nicotinamide D-ribonucleotide + H2O <=> Nicotinamide-beta-riboside + Orthophosphate (R02323, EC 3.1.3.5). Catalysed by 5'/3'-nucleotidase: surE.
Nicotinamide D-ribonucleotide <=> NAD+. NAD+ + H2O <=> AMP + Nicotinamide D-ribonucleotide (R00103, EC 3.6.1.22). Catalysed by NAD+ diphosphatase: nudC.
Nicotinamide D-ribonucleotide <=> NAD+. ATP + Nicotinamide D-ribonucleotide <=> Diphosphate + NAD+ (R00137, EC 2.7.7.18). Catalysed by nicotinate-nucleotide adenylyltransferase: nadD.
L-Rhamnulose <=> L-Rhamnulose 1-phosphate. ATP + L-Rhamnulose <=> ADP + L-Rhamnulose 1-phosphate (R03014, EC 2.7.1.5). Catalysed by rhamnulokinase: rhaB_1, rhaB_2.
Deoxycytidine <=> Deoxyuridine. Deoxycytidine + H2O <=> Deoxyuridine + Ammonia (R02485, EC 3.5.4.5). Catalysed by cytidine deaminase: cdd.
Deoxyuridine <=> dUMP. dUMP + H2O <=> Deoxyuridine + Orthophosphate (R02102, EC 3.1.3.5). Catalysed by 5'/3'-nucleotidase: surE.
Deoxyuridine <=> Uracil. Deoxyuridine + Orthophosphate <=> Uracil + 2-Deoxy-D-ribose 1-phosphate (R02484, EC 2.4.2.3, 2.4.2.1). Catalysed by uridine phosphorylase: udp; purine-nucleoside phosphorylase: deoD_2.
(R)-S-Lactoylglutathione <=> Methylglyoxal. (R)-S-Lactoylglutathione <=> Glutathione + Methylglyoxal (R02530, EC 4.4.1.5). Catalysed by lactoylglutathione lyase: gloA (HDCHBGLK_00459).
beta-D-Fructose 6-phosphate <=> alpha-D-Glucose 6-phosphate. alpha-D-Glucose 6-phosphate <=> beta-D-Fructose 6-phosphate (R02740, EC 5.3.1.9). Catalysed by glucose-6-phosphate isomerase: pgi.
2-Deoxy-D-ribose 1-phosphate <=> 2-Deoxy-D-ribose 5-phosphate (R02749, EC 5.4.2.7). Catalysed by phosphopentomutase: deoB.
2-Deoxy-D-ribose 5-phosphate <=> D-Glyceraldehyde 3-phosphate. 2-Deoxy-D-ribose 5-phosphate <=> D-Glyceraldehyde 3-phosphate + Acetaldehyde (R01066, EC 4.1.2.4). Catalysed by deoxyribose-phosphate aldolase: deoC_1 (HDCHBGLK_01664), deoC_2 (HDCHBGLK_02845).
2-Deoxy-D-ribose 5-phosphate <=> Deoxyribose. 2-Deoxy-D-ribose 5-phosphate + ADP <=> Deoxyribose + ATP (R02750, EC 2.7.1.15). Catalysed by ribokinase: rbsK, rbsK_3.
3-Oxoacyl-[acyl-carrier protein] <=> (3R)-3-Hydroxyacyl-[acyl-carrier protein]. (3R)-3-Hydroxyacyl-[acyl-carrier protein] + NADP+ <=> 3-Oxoacyl-[acyl-carrier protein] + NADPH + H+ (R02767, EC 1.1.1.100). Catalysed by 3-oxoacyl-[acyl-carrier protein] reductase: fabG_1, fabG_2, fabG_3, fabG_5, baiA2, baiA1.
(3R)-3-Hydroxyacyl-[acyl-carrier protein] <=> trans-2,3-Dehydroacyl-[acyl-carrier protein]. (3R)-3-Hydroxyacyl-[acyl-carrier protein] <=> trans-2,3-Dehydroacyl-[acyl-carrier protein] + H2O (R10208, EC 4.2.1.59). Catalysed by 3-hydroxyacyl-[acyl-carrier-protein] dehydratase: fabZ.
UDP-N-acetylmuramoyl-L-alanine <=> UDP-N-acetylmuramoyl-L-alanyl-D-glutamate. ATP + UDP-N-acetylmuramoyl-L-alanine + D-Glutamate <=> ADP + Orthophosphate + UDP-N-acetylmuramoyl-L-alanyl-D-glutamate (R02783, EC 6.3.2.9). Catalysed by UDP-N-acetylmuramoylalanine--D-glutamate ligase: murD (HDCHBGLK_03440).
UDP-N-acetylmuramoyl-L-alanyl-gamma-D-glutamyl-L-lysine <=> UDPMurNAc(oyl-L-Ala-D-gamma-Glu-L-Lys-D-Ala-D-Ala). ATP + UDP-N-acetylmuramoyl-L-alanyl-gamma-D-glutamyl-L-lysine + D-Alanyl-D-alanine <=> ADP + Orthophosphate + UDPMurNAc(oyl-L-Ala-D-gamma-Glu-L-Lys-D-Ala-D-Ala) (R04573, EC 6.3.2.10). Catalysed by UDP-N-acetylmuramoyl-tripeptide--D-alanyl-D-alanine ligase: murF.
UDPMurNAc(oyl-L-Ala-D-gamma-Glu-L-Lys-D-Ala-D-Ala) <=> MurAc(oyl-L-Ala-D-gamma-Glu-L-Lys-D-Ala-D-Ala)-diphospho-undecaprenol. UDPMurNAc(oyl-L-Ala-D-gamma-Glu-L-Lys-D-Ala-D-Ala) + di-trans,poly-cis-Undecaprenyl phosphate <=> UMP + MurAc(oyl-L-Ala-D-gamma-Glu-L-Lys-D-Ala-D-Ala)-diphospho-undecaprenol (R05629, EC 2.7.8.13). Catalysed by phospho-N-acetylmuramoyl-pentapeptide-transferase: mraY.
MurAc(oyl-L-Ala-D-gamma-Glu-L-Lys-D-Ala-D-Ala)-diphospho-undecaprenol <=> Undecaprenyl-diphospho-N-acetylmuramoyl-(N-acetylglucosamine)-L-alanyl-gamma-D-glutamyl-L-lysyl-D-alanyl-D-alanine. MurAc(oyl-L-Ala-D-gamma-Glu-L-Lys-D-Ala-D-Ala)-diphospho-undecaprenol + UDP-N-acetyl-alpha-D-glucosamine <=> Undecaprenyl-diphospho-N-acetylmuramoyl-(N-acetylglucosamine)-L-alanyl-gamma-D-glutamyl-L-lysyl-D-alanyl-D-alanine + UDP (R05662, EC 2.4.1.227). Catalysed by UDP-N-acetylglucosamine--N-acetylmuramyl-(pentapeptide) pyrophosphoryl-undecaprenol N-acetylglucosamine transferase: murG.
Undecaprenyl-diphospho-N-acetylmuramoyl-(N-acetylglucosamine)-L-alanyl-gamma-D-glutamyl-L-lysyl-D-alanyl-D-alanine <=> Undecaprenyl-diphospho-N-acetylmuramoyl-(N-acetylglucosamine)-L-alanyl-D-isoglutaminyl-L-lysyl-D-alanyl-D-alanine. ATP + Undecaprenyl-diphospho-N-acetylmuramoyl-(N-acetylglucosamine)-L-alanyl-gamma-D-glutamyl-L-lysyl-D-alanyl-D-alanine + Ammonia <=> ADP + Orthophosphate + Undecaprenyl-diphospho-N-acetylmuramoyl-(N-acetylglucosamine)-L-alanyl-D-isoglutaminyl-L-lysyl-D-alanyl-D-alanine (R05030, EC 6.3.5.13). Catalysed by lipid II isoglutaminyl synthase (glutamine-hydrolysing): cobQ_2 (HDCHBGLK_02338); lipid II isoglutaminyl synthase (glutamine-hydrolysing): murE_3 (HDCHBGLK_02337).
XTP <=> Xanthosine 5'-phosphate. XTP + H2O <=> Xanthosine 5'-phosphate + Diphosphate (R02720, EC 3.6.1.66). Catalysed by XTP/dITP diphosphohydrolase: rdgB.
Pantetheine <=> Pantetheine 4'-phosphate. ATP + Pantetheine <=> ADP + Pantetheine 4'-phosphate (R02971, EC 2.7.1.33). Catalysed by type III pantothenate kinase: coaX.
UDP-N-acetylmuramoyl-L-alanine <=> UDP-N-acetylmuramate. ATP + UDP-N-acetylmuramate + L-Alanine <=> ADP + Orthophosphate + UDP-N-acetylmuramoyl-L-alanine (R03193, EC 6.3.2.8). Catalysed by UDP-N-acetylmuramate--alanine ligase: murC (HDCHBGLK_01285).
4-Trimethylammoniobutanal <=> 4-Trimethylammoniobutanoate. 4-Trimethylammoniobutanal + NAD+ + H2O <=> 4-Trimethylammoniobutanoate + NADH + H+ (R03283, EC 1.2.1.3). Catalysed by aldehyde dehydrogenase (NAD+): betB.
3'-AMP <=> Adenosine. 3'-AMP + H2O <=> Adenosine + Orthophosphate (R01562, EC 3.1.3.6). Catalysed by 5'/3'-nucleotidase: surE.
3'-UMP <=> Uridine. 3'-UMP + H2O <=> Uridine + Orthophosphate (R01877, EC 3.1.3.6). Catalysed by 5'/3'-nucleotidase: surE.
Carbamate <=> Carbamoyl phosphate. ATP + Carbamate <=> ADP + Carbamoyl phosphate (R01395, EC 2.7.2.2, 6.3.5.5). Catalysed by carbamate kinase: arcC1_1, arcC1_2; carbamoyl-phosphate synthase large subunit: carB_1, carB_2; carbamoyl-phosphate synthase small subunit: carA.
D-Allose 6-phosphate <=> D-Allulose 6-phosphate (R09030, EC 5.3.1.6). Catalysed by ribose 5-phosphate isomerase B: rpiB_1, rpiB_2, rpiB_3, rpiB_4.
Hydrogen selenide <=> Selenophosphoric acid. ATP + Hydrogen selenide + H2O <=> AMP + Selenophosphoric acid + Orthophosphate (R03595, EC 2.7.9.3). Catalysed by selenide, water dikinase: selD (HDCHBGLK_00554).
Selenophosphoric acid <=> L-Selenocysteinyl-tRNA(Sec). L-Seryl-tRNA(Sec) + Selenophosphoric acid <=> L-Selenocysteinyl-tRNA(Sec) + Orthophosphate (R08219, EC 2.9.1.1). Catalysed by L-seryl-tRNA(Ser) seleniumtransferase: selA (HDCHBGLK_00553).
Glutaminyl-tRNA <=> L-Glutamine. ATP + L-Glutamine + tRNA(Gln) <=> AMP + Diphosphate + Glutaminyl-tRNA (R03652, EC 6.1.1.18). Catalysed by glutaminyl-tRNA synthetase: glnS (HDCHBGLK_03327).
Glutaminyl-tRNA <=> L-Glutamyl-tRNA(Gln). Glutaminyl-tRNA + L-Glutamate + Orthophosphate + ADP <=> L-Glutamyl-tRNA(Gln) + L-Glutamine + ATP + H2O (R03905, EC 6.3.5.7). Catalysed by aspartyl-tRNA(Asn)/glutamyl-tRNA(Gln) amidotransferase subunit A: gatA_1 (HDCHBGLK_01402), gatA_2 (HDCHBGLK_01729); aspartyl-tRNA(Asn)/glutamyl-tRNA(Gln) amidotransferase subunit B: gatB_1 (HDCHBGLK_01403), gatB_2 (HDCHBGLK_01730); aspartyl-tRNA(Asn)/glutamyl-tRNA(Gln) amidotransferase subunit C: gatC (HDCHBGLK_01728).
L-Glutamyl-tRNA(Gln) <=> L-Glutamate. ATP + L-Glutamate + tRNA(Gln) <=> AMP + Diphosphate + L-Glutamyl-tRNA(Gln) (R03651, EC 6.1.1.24). Catalysed by nondiscriminating glutamyl-tRNA synthetase: gltX.
3'-CMP <=> Cytidine. 3'-CMP + H2O <=> Cytidine + Orthophosphate (R02370, EC 3.1.3.6). Catalysed by 5'/3'-nucleotidase: surE.
5-Hydroxyindoleacetaldehyde <=> 5-Hydroxyindoleacetate. 5-Hydroxyindoleacetaldehyde + NAD+ + H2O <=> 5-Hydroxyindoleacetate + H+ + NADH (R04903, EC 1.2.1.3). Catalysed by aldehyde dehydrogenase (NAD+): betB.
L-Selenocystathionine <=> Selenohomocysteine. L-Selenocystathionine + H2O <=> Selenohomocysteine + Ammonia + Pyruvate (R04941, EC 4.4.1.13). Catalysed by cysteine-S-conjugate beta-lyase: patB.
Selenohomocysteine <=> L-Selenomethionine. Selenohomocysteine + 5-Methyltetrahydropteroyltri-L-glutamate <=> L-Selenomethionine + Tetrahydropteroyltri-L-glutamate (R09365, EC 2.1.1.13). Catalysed by 5-methyltetrahydrofolate--homocysteine methyltransferase: metH_3.
L-Selenomethionine <=> Selenomethionyl-tRNA(Met). ATP + L-Selenomethionine + tRNA(Met) <=> AMP + Diphosphate + Selenomethionyl-tRNA(Met) (R04773, EC 6.1.1.10). Catalysed by methionyl-tRNA synthetase: metG_2 (HDCHBGLK_01252).
Guanosine 3'-phosphate <=> Guanosine. Guanosine 3'-phosphate + H2O <=> Guanosine + Orthophosphate (R02148, EC 3.1.3.6). Catalysed by 5'/3'-nucleotidase: surE.
trans-3-Chloroacrylic acid <=> trans-3-Chloroallyl aldehyde. trans-3-Chloroallyl aldehyde + H2O <=> trans-3-Chloroacrylic acid + 2 H+ (R05237, EC 1.2.1.3). Catalysed by aldehyde dehydrogenase (NAD+): betB.
trans-3-Chloroallyl aldehyde <=> trans-3-Chloro-2-propene-1-ol. trans-3-Chloro-2-propene-1-ol + NAD+ <=> trans-3-Chloroallyl aldehyde + NADH + H+ (R05233, EC 1.1.1.1). Catalysed by acetaldehyde dehydrogenase / alcohol dehydrogenase: adhE.
cis-3-Chloroacrylic acid <=> cis-3-Chloroallyl aldehyde. cis-3-Chloroallyl aldehyde + H2O <=> cis-3-Chloroacrylic acid + 2 H+ (R05238, EC 1.2.1.3). Catalysed by aldehyde dehydrogenase (NAD+): betB.
cis-3-Chloroallyl aldehyde <=> cis-3-Chloro-2-propene-1-ol. cis-3-Chloro-2-propene-1-ol + NAD+ <=> cis-3-Chloroallyl aldehyde + NADH + H+ (R05234, EC 1.1.1.1). Catalysed by acetaldehyde dehydrogenase / alcohol dehydrogenase: adhE.
Chloroacetic acid <=> Chloroacetaldehyde. Chloroacetaldehyde + NAD+ + H2O <=> Chloroacetic acid + NADH + H+ (R05286, EC 1.2.1.3). Catalysed by aldehyde dehydrogenase (NAD+): betB.
Cobalt-precorrin 3 <=> Cobalt-precorrin 4. Cobalt-precorrin 3 + S-Adenosyl-L-methionine <=> Cobalt-precorrin 4 + S-Adenosyl-L-homocysteine (R05809, EC 2.1.1.131). Catalysed by precorrin-3B C17-methyltransferase / cobalt-factor III methyltransferase: cbiH.
L-Allothreonine <=> Glycine. L-Allothreonine <=> Glycine + Acetaldehyde (R06171, EC 4.1.2.48). Catalysed by threonine aldolase: ltaE.
(R)-Lipoate <=> Lipoyl-AMP. ATP + (R)-Lipoate <=> Diphosphate + Lipoyl-AMP (R07770, EC 6.3.1.20). Catalysed by lipoate---protein ligase: lplA.
(S)-2-Aminobutanoate <=> 2-Oxobutanoate. (S)-2-Aminobutanoate + 2-Oxoglutarate <=> 2-Oxobutanoate + L-Glutamate (R10991, EC 2.6.1.42). Catalysed by branched-chain amino acid aminotransferase: ilvE.
(R)-Lipoate <=> Enzyme N6-(lipoyl)lysine. ATP + (R)-Lipoate + [Lipoyl-carrier protein]-L-lysine <=> Protein N6-(lipoyl)lysine + AMP + Diphosphate (R11143, EC 6.3.1.20). Catalysed by lipoate---protein ligase: lplA.
Acyl-[acyl-carrier protein] <=> Acyl phosphate. Acyl-[acyl-carrier protein] + Orthophosphate <=> Acyl phosphate + Acyl-carrier protein (R12240, EC 2.3.1.274). Catalysed by phosphate acyltransferase: plsX (HDCHBGLK_02915).
(R)-Lipoate <=> Lipoylprotein. ATP + (R)-Lipoate + Glycine cleavage system H <=> Lipoylprotein + AMP + Diphosphate (R12433, EC 6.3.1.20). Catalysed by lipoate---protein ligase: lplA.
Dihydrolipoate <=> Dihydrolipoyl-AMP. ATP + Dihydrolipoate <=> Dihydrolipoyl-AMP + Diphosphate (R12434). Catalysed by lipoate---protein ligase: lplA.
Acyl-[acyl-carrier protein] + Malonyl-[acyl-carrier protein] <=> 3-Oxoacyl-[acyl-carrier protein] + CO2 + Acyl-carrier protein (R02768, EC 2.3.1.179). Catalysed by 3-oxoacyl-[acyl-carrier-protein] synthase II: fabF.

## Other genes on the map
HDCHBGLK_00913: hypothetical protein [K02107]
HDCHBGLK_00287: hypothetical protein [K02109]
HDCHBGLK_02073: hypothetical protein [K02109]
ntpA (HDCHBGLK_00907): V-type sodium ATPase catalytic subunit A [K02117; EC 7.1.2.2, 7.2.2.1]
atpA (HDCHBGLK_00980): V-type ATP synthase alpha chain [K02117; EC 7.1.2.2, 7.2.2.1]
ntpB_1 (HDCHBGLK_00906): V-type sodium ATPase subunit B [K02118]
ntpB_2 (HDCHBGLK_00979): V-type sodium ATPase subunit B [K02118]
ntpC (HDCHBGLK_00909): V-type sodium ATPase subunit C [K02119]
atpC (HDCHBGLK_00985): V-type ATP synthase subunit C [K02119]
ntpD (HDCHBGLK_00905): V-type sodium ATPase subunit D [K02120]
atpD (HDCHBGLK_00978): V-type ATP synthase subunit D [K02120]
atpE_1 (HDCHBGLK_00910): V-type proton ATPase subunit E [K02121]
ntpG (HDCHBGLK_00908): V-type sodium ATPase subunit G [K02122]
atpF (HDCHBGLK_00982): V-type ATP synthase subunit F [K02122]
HDCHBGLK_00912: hypothetical protein [K02123]
HDCHBGLK_00984: hypothetical protein [K02123]
ntpK (HDCHBGLK_00911): V-type sodium ATPase subunit K [K02124]
HDCHBGLK_00983: hypothetical protein [K02124]
fucU (HDCHBGLK_00412): L-fucose mutarotase [K02431; EC 5.1.3.29]
nagB (HDCHBGLK_01379): Glucosamine-6-phosphate deaminase 1 [K02564; EC 3.5.99.6]
pbpA (HDCHBGLK_03189): Penicillin-binding protein A [K05364]
mrcA (HDCHBGLK_00048): Penicillin-binding protein 1A [K05366; EC 2.4.99.28, 3.4.16.4]
mrdA (HDCHBGLK_03025): Peptidoglycan D,D-transpeptidase MrdA [K05515; EC 3.4.16.4]
dacB_1 (HDCHBGLK_01055): D-alanyl-D-alanine carboxypeptidase DacB [K07258; EC 3.4.16.4]
dacB_2 (HDCHBGLK_01504): D-alanyl-D-alanine carboxypeptidase DacB [K07258; EC 3.4.16.4]
dacF_1 (HDCHBGLK_03175): D-alanyl-D-alanine carboxypeptidase DacF [K07258; EC 3.4.16.4]
dacF_2 (HDCHBGLK_03179): D-alanyl-D-alanine carboxypeptidase DacF [K07258; EC 3.4.16.4]
spoVD_1 (HDCHBGLK_03442): Stage V sporulation protein D [K08384]
spoVD_2 (HDCHBGLK_03443): Stage V sporulation protein D [K08384]

## Modules complete in this genome
Lysine biosynthesis, DAP dehydrogenase pathway, aspartate => lysine (M00526)
Lysine biosynthesis, DAP aminotransferase pathway, aspartate => lysine (M00527)
Valine/isoleucine biosynthesis, pyruvate => valine / 2-oxobutanoate => isoleucine (M00019)
Cysteine biosynthesis, serine => cysteine (M00021)
Histidine biosynthesis, PRPP => histidine (M00026)
Ornithine biosynthesis, glutamate => ornithine (M00028)
De novo pyrimidine biosynthesis, glutamine (+ PRPP) => UMP (M00051)
beta-Oxidation, acyl-CoA synthesis (M00086)
C1-unit interconversion, prokaryotes (M00140)
Glycolysis, core module involving three-carbon compounds (M00002)
Gluconeogenesis, oxaloacetate => fructose-6P (M00003)
PRPP biosynthesis, ribose-5P => PRPP (M00005)
Glycolysis (Embden-Meyerhof pathway), glucose => pyruvate (M00001)
NAD biosynthesis, aspartate => quinolinate => NAD (M00115)
Pentose phosphate pathway, non-oxidative phase, fructose-6P => ribose-5P (M00007)
Proline biosynthesis, glutamate => proline (M00015)
Coenzyme A biosynthesis, pantothenate => CoA (M00120)
Cobalamin biosynthesis, cobyrinate a,c-diamide => cobalamin (M00122)
Glycine cleavage system (M00621)
Galactose degradation, Leloir pathway, galactose => alpha-D-glucose-1P (M00632)
UDP-Gal biosynthesis, Gal => UDP-Gal (M00554)
Isoleucine biosynthesis, threonine => 2-oxobutanoate => isoleucine (M00570)
V/A-type ATPase, prokaryotes (M00159)
Phosphate acetyltransferase-acetate kinase pathway, acetyl-CoA => acetate (M00579)
Leucine biosynthesis, 2-oxoisovalerate => 2-oxoisocaproate (M00432)
Fatty acid biosynthesis, elongation (M00083)
Pyruvate oxidation, pyruvate => acetyl-CoA (M00307)
Phosphatidylethanolamine (PE) biosynthesis, PA => PS => PE (M00093)
Arginine biosynthesis, ornithine => arginine (M00844)
dTDP-L-Rha biosynthesis, Glc-1P => dTDP-L-Rha (M00793)
Glycogen biosynthesis, glucose-1P => glycogen/starch (M00854)
Guanine ribonucleotide degradation, GMP => Urate (M00959)
Adenine ribonucleotide degradation, AMP => Urate (M00958)
Thiamine salvage pathway, HMP/HET => TMP (M00899)
UDP-Galf biosynthesis, UDP-Glc => UDP-Galf (M01004)
